One subsystem of SRR9205580.asm1 (Gibbons-Lab/2021_microbiome_course_data), a genome-scale metabolic model of an organism or community that the file does not name: 3 reactions and 3 genes.
The model file names no subsystems; reactions are grouped by the subsystem or pathway that their identifiers have in BiGG, VMH, KEGG or MetaCyc, so a group may be only a fragment of its pathway.

1. Potassium transport out via proton antiport
   H+ [extracellular space] + Potassium [cytosol] -> H+ [cytosol] + Potassium [extracellular space]
   Genes: k141_34_119

2. Nitrite transport, extracellular
   Nitrite [cytosol] <-> Nitrite [extracellular space]

3. Cation Diffusion Facilitator (Cdf) Tcdb:2.A.4.2.3
   Zinc [extracellular space] -> Zinc [cytosol]
   Genes: k141_12_138 or k141_34_243

Genes: k141_34_119, k141_12_138, k141_34_243

Subsystem: Channel-type facilitator